Purine synthesis in Citrobacter sp. 30_2
Subsystem of AGORA 1.03 Citrobacter sp. 30_2, a genome-scale metabolic model of Citrobacter sp. 30_2. It holds 13 reactions and 12 genes.

- N6-(1,2-Dicarboxyethyl)-AMP <=> AMP + Fumarate in the cytosol. adenylsuccinate lyase (EC 4.3.2.2), encoded by 469595.3.peg.1789.
- (S)-2-[5-Amino-1-(5-phospho-D-ribosyl)imidazole-4-carboxamido]succinate <=> 5-Amino-1-(5-Phospho-D-ribosyl)imidazole-4-carboxamide + Fumarate in the cytosol. adenylosuccinate lyase (EC 4.3.2.2), encoded by 469595.3.peg.1789.
- 10-Formyltetrahydrofolate + 5-Amino-1-(5-Phospho-D-ribosyl)imidazole-4-carboxamide <=> 5-Formamido-1-(5-phospho-D-ribosyl)imidazole-4-carboxamide + 5,6,7,8-Tetrahydrofolate in the cytosol. Phosphoribosylaminoimidazolecarboxamide Formyltransferase (EC 2.1.2.3), encoded by 469595.3.peg.4678.
- H2O + IMP <=> 5-Formamido-1-(5-phospho-D-ribosyl)imidazole-4-carboxamide in the cytosol. IMP Cyclohydrolase (EC 2.1.2.3, 3.5.4.10), encoded by 469595.3.peg.4678.
- L-glutamine + H2O + 5-Phospho-alpha-D-ribose 1-diphosphate => L-glutamate(1-) + Diphosphate + 5-Phospho-beta-D-ribosylamine in the cytosol. Glutamine Phosphoribosyldiphosphate Amidotransferase (EC 2.4.2.14), encoded by 469595.3.peg.739.
- ATP + Glycine + 5-Phospho-beta-D-ribosylamine => ADP + N1-(5-Phospho-D-ribosyl)glycinamide + H+ + phosphate in the cytosol. phosphoribosylglycinamide synthetase, encoded by 469595.3.peg.4679.
- 10-Formyltetrahydrofolate + N1-(5-Phospho-D-ribosyl)glycinamide => N2-Formyl-N1-(5-phospho-D-ribosyl)glycinamide + H+ + 5,6,7,8-Tetrahydrofolate in the cytosol. phosphoribosylglycinamide formyltransferase, irreversible, encoded by 469595.3.peg.277 or 469595.3.peg.872.
- ATP + N2-Formyl-N1-(5-phospho-D-ribosyl)glycinamide + L-glutamine + H2O => ADP + 2-(Formamido)-N1-(5-phospho-D-ribosyl)acetamidine + L-glutamate(1-) + H+ + phosphate in the cytosol. Phosphoribosylformylglycinamidine Synthase (EC 6.3.5.3), encoded by 469595.3.peg.935.
- ATP + 2-(Formamido)-N1-(5-phospho-D-ribosyl)acetamidine => ADP + 5-amino-1-(5-phospho-D-ribosyl)imidazole + 2 H+ + phosphate in the cytosol. phosphoribosylaminoimidazole synthase (EC 6.3.3.1), encoded by 469595.3.peg.871.
- 5-amino-1-(5-phospho-D-ribosyl)imidazole + ATP + Bicarbonate => 5-amino-1-(5-phospho-D-ribosyl)imidazole-4-carboxylate + ADP + H+ + phosphate in the cytosol. Phosphoribosylaminoimidazole carboxylase, encoded by 469595.3.peg.1166 and 469595.3.peg.1167.
- 5-amino-1-(5-phospho-D-ribosyl)imidazole-4-carboxylate + L-aspartate(1-) + ATP => (S)-2-[5-Amino-1-(5-phospho-D-ribosyl)imidazole-4-carboxamido]succinate + ADP + H+ + phosphate in the cytosol. phosphoribosylaminoimidazolesuccinocarboxamide synthase (EC 6.3.2.6), encoded by 469595.3.peg.855.
- ATP + Formate + N1-(5-Phospho-D-ribosyl)glycinamide => ADP + N2-Formyl-N1-(5-phospho-D-ribosyl)glycinamide + H+ + phosphate in the cytosol. GAR transformylase-T (EC 2.1.2, 2.1.2.-), encoded by 469595.3.peg.277.
- ATP + Inosine => ADP + H+ + IMP in the cytosol. Insosine Kinase (EC 2.7.1.73), encoded by 469595.3.peg.1135.

Genes: 469595.3.peg.1789, 469595.3.peg.4678, 469595.3.peg.1166, 469595.3.peg.1167, 469595.3.peg.277, 469595.3.peg.872, 469595.3.peg.739, 469595.3.peg.1135, 469595.3.peg.4679, 469595.3.peg.871, 469595.3.peg.855, 469595.3.peg.935